S-methyl-5-thio-alpha-D-ribose 1-phosphate degradation III in an organism or community that the file does not name
Subsystem of BL (cumbof/muODE), a genome-scale metabolic model of an organism or community that the file does not name. It holds 3 reactions and 2 genes.

1. O-acetyl-L-homoserine:methanethiol 3-amino-3-carboxypropyltransferase, EC 2.5.1.49
   MTTL + O-Acetyl-L-homoserine -> H+ + L-Methionine + Acetate  (cytosol)
   Genes: CP001095_1_1751 or CP001095_1_759
   KEGG R00651; MetaNetX MNXR95634

2. O-acetyl-L-homoserine:hydrogen sulfide S-(3-amino-3-carboxypropyl)transferase, EC 2.5.1.49
   O-Acetyl-L-homoserine + H2S -> Homocysteine + Acetate  (cytosol)
   Genes: CP001095_1_1751 or CP001095_1_759
   KEGG R01287; MetaNetX MNXR95631

3. O3-acetyl-L-serine:thiosulfate 2-amino-2-carboxyethyltransferase (reducing, L-cysteine-forming), EC 2.5.1.49
   H2S2O3 + trdrd + O-Acetyl-L-serine -> H+ + Acetate + L-Cysteine + Sulfite + trdox  (cytosol)
   Genes: CP001095_1_1751 or CP001095_1_759
   KEGG R04859; MetaNetX MNXR95636